One subsystem of AGORA2 Staphylococcus aureus subsp aureus TW20, a genome-scale metabolic model of Staphylococcus aureus subsp aureus TW20, version 2.01: 5 reactions and 6 genes.

- CoA + H+ + Hydroxymethylglutaryl-CoA <=> Acetoacetyl-CoA + Acetyl-CoA + H2O in the cytosol. Hydroxymethylglutaryl CoA synthase (EC 2.3.3.10), encoded by SATW20_RS15905 or SATW20_RS14675. MetaNetX MNXR100660.
- ATP + (R)-mevalonate => (R)-5-phosphonatomevalonate(3-) + ADP + H+ in the cytosol. Mevalonate Kinase (ATP) Cytosol, encoded by SATW20_RS03515. MetaNetX MNXR3507.
- (R)-5-phosphonatomevalonate(3-) + ATP => (R)-5-Diphosphomevalonate + ADP in the cytosol. Phosphomevalonate Kinase, Cytosol, encoded by SATW20_RS03525. MetaNetX MNXR69766.
- (R)-5-Diphosphomevalonate + ATP => ADP + CO2 + Isopentenyl diphosphate + phosphate in the cytosol. Diphosphomevalonate Decarboxylase, Cytosol, encoded by SATW20_RS03520. MetaNetX MNXR68753.
- Isopentenyl diphosphate <=> Dimethylallyl diphosphate in the cytosol. Isopentenyl-Diphosphate D-Isomerase (EC 5.3.3.2), encoded by SATW20_RS13575. Rhea 23287; KEGG R01123; MetaNetX MNXR100796.

Genes: SATW20_RS03520, SATW20_RS15905, SATW20_RS14675, SATW20_RS13575, SATW20_RS03515, SATW20_RS03525

Subsystem: Squalene and cholesterol synthesis